P2_F2 (Mvgnu/glyclact): Oxidative Phosphorylation
Organism: an organism or community that the file does not name
34 reactions and 57 genes.
The model file names no subsystems; reactions are grouped by the subsystem or pathway that their identifiers have in BiGG, VMH, KEGG or MetaCyc, so a group may be only a fragment of its pathway.

1. ATP synthase (four protons for one ATP) (periplasm), EC 3.6.3.14
   ADP [cytosol] + 4 H+ [periplasm] + Phosphate [cytosol] <=> ATP [cytosol] + H2O [cytosol] + 3 H+ [cytosol]
   Genes: (GBIGEBHN_03650 and GBIGEBHN_03651 and GBIGEBHN_03652 and GBIGEBHN_03653 and GBIGEBHN_03654 and GBIGEBHN_03655 and GBIGEBHN_04240) or (GBIGEBHN_03650 and GBIGEBHN_03651 and GBIGEBHN_03652 and GBIGEBHN_03653 and GBIGEBHN_03654 and GBIGEBHN_03655 and GBIGEBHN_04239 and GBIGEBHN_04240)

2. Cytochrome oxidase bd (ubiquinol-8: 2 protons) (periplasm)
   2 H+ [cytosol] + 0.5 O2 [cytosol] + Ubiquinol-8 [cytosol] => H2O [cytosol] + 2 H+ [periplasm] + Ubiquinone-8 [cytosol]
   Genes: GBIGEBHN_04265 or (GBIGEBHN_01496 and GBIGEBHN_01497) or (GBIGEBHN_03325 and GBIGEBHN_04265) or (GBIGEBHN_03326 and GBIGEBHN_04265)

3. Cytochrome oxidase bo3 (ubiquinol-8: 4 protons) (periplasm)
   4 H+ [cytosol] + 0.5 O2 [cytosol] + Ubiquinol-8 [cytosol] => H2O [cytosol] + 4 H+ [periplasm] + Ubiquinone-8 [cytosol]
   Genes: (GBIGEBHN_02692 and GBIGEBHN_02693 and GBIGEBHN_02694) or (GBIGEBHN_02692 and GBIGEBHN_02693 and GBIGEBHN_02694 and GBIGEBHN_02695)

4. Glycerol-3-phosphate dehydrogenase (ubiquinone-8)
   Glycerol 3-phosphate + Ubiquinone-8 => Dihydroxyacetone phosphate + Ubiquinol-8  (cytosol)
   Genes: GBIGEBHN_02439

5. Glucose dehydrogenase (ubiquinone-8 as acceptor) (periplasm)
   D-Glucose [periplasm] + H2O [periplasm] + Ubiquinone-8 [cytosol] => D-Gluconate [periplasm] + H+ [periplasm] + Ubiquinol-8 [cytosol]
   Genes: GBIGEBHN_00007 or GBIGEBHN_02731

6. D-lactate dehydrogenase
   D-Lactate + Ubiquinone-8 => Pyruvate + Ubiquinol-8  (cytosol)
   Genes: GBIGEBHN_00537

7. Pyruvate oxidase
   H2O + Pyruvate + Ubiquinone-8 => Acetate + CO2 + Ubiquinol-8  (cytosol)
   Genes: GBIGEBHN_03839

8. L-Lactate dehydrogenase (ubiquinone), EC 1.1.2.3
   L-Lactate + Ubiquinone-8 => Pyruvate + Ubiquinol-8  (cytosol)
   Genes: GBIGEBHN_00669 or GBIGEBHN_02937

9. NADH dehydrogenase (ubiquinone-8 & 3 protons) (periplasm), EC 1.6.5.3
   4 H+ [cytosol] + NADH [cytosol] + Ubiquinone-8 [cytosol] => 3 H+ [periplasm] + NAD+ [cytosol] + Ubiquinol-8 [cytosol]
   Genes: GBIGEBHN_03742 or (GBIGEBHN_03558 and GBIGEBHN_03559 and GBIGEBHN_03560 and GBIGEBHN_03561 and GBIGEBHN_03562 and GBIGEBHN_03563 and GBIGEBHN_03742 and GBIGEBHN_03743 and GBIGEBHN_03744 and GBIGEBHN_04072 and GBIGEBHN_04073) or (GBIGEBHN_03558 and GBIGEBHN_03559 and GBIGEBHN_03560 and GBIGEBHN_03561 and GBIGEBHN_03562 and GBIGEBHN_03563 and GBIGEBHN_03564 and GBIGEBHN_03742 and GBIGEBHN_03743 and GBIGEBHN_03744 and GBIGEBHN_03746 and GBIGEBHN_04072) or (GBIGEBHN_03558 and GBIGEBHN_03559 and GBIGEBHN_03560 and GBIGEBHN_03561 and GBIGEBHN_03562 and GBIGEBHN_03563 and GBIGEBHN_03742 and GBIGEBHN_03743 and GBIGEBHN_03744 and GBIGEBHN_03746 and GBIGEBHN_04072 and GBIGEBHN_04073) or (GBIGEBHN_03558 and GBIGEBHN_03559 and GBIGEBHN_03560 and GBIGEBHN_03561 and GBIGEBHN_03562 and GBIGEBHN_03563 and GBIGEBHN_03564 and GBIGEBHN_03742 and GBIGEBHN_03743 and GBIGEBHN_03744 and GBIGEBHN_03746 and GBIGEBHN_04072 and GBIGEBHN_04073)

10. NADH dehydrogenase (ubiquinone-8 )
   H+ + NADH + Ubiquinone-8 => NAD+ + Ubiquinol-8  (cytosol)
   Genes: GBIGEBHN_01689 or GBIGEBHN_02351 or GBIGEBHN_02870 or GBIGEBHN_04465

11. NADPH Quinone Reductase (Ubiquinone-8)
   H+ + NADPH + Ubiquinone-8 => NADP+ + Ubiquinol-8  (cytosol)
   Genes: GBIGEBHN_01033 or GBIGEBHN_02970

12. NAD transhydrogenase, EC 1.6.1.1, 1.6.1.2, 1.6.1.3
   NAD+ + NADPH => NADH + NADP+  (cytosol)
   Genes: GBIGEBHN_02449 or (GBIGEBHN_01900 and GBIGEBHN_01901)

13. Polyphosphate kinase
   ATP + Phosphate => ADP + Diphosphate  (cytosol)
   Genes: GBIGEBHN_03689

14. Polyphosphate kinase
   ATP + Diphosphate => ADP + Inorganic triphosphate  (cytosol)
   Genes: GBIGEBHN_03689

15. Quinol monooxygenase (Ubiquinol-8)
   2 O2 + Ubiquinol-8 => 2 H+ + 2 Superoxide anion + Ubiquinone-8  (cytosol)
   Genes: GBIGEBHN_01034

16. Succinate dehydrogenase (irreversible)
   Ubiquinone-8 + Succinate => Fumarate + Ubiquinol-8  (cytosol)
   Genes: GBIGEBHN_02628 or (GBIGEBHN_02628 and GBIGEBHN_04040) or (GBIGEBHN_02628 and GBIGEBHN_04040 and GBIGEBHN_04041)

17. Tetrathionate Dehydrogenase ubiquinone 8  periplasm
   Ubiquinol-8 [cytosol] + Tetrathionate [periplasm] => 2 H+ [periplasm] + Ubiquinone-8 [cytosol] + 2 Thiosulfate [periplasm]

18. Thiosulfate Dehydrogenase ubiquinone 8  periplasm
   2 H+ [periplasm] + Ubiquinol-8 [cytosol] + Thiosulfate [periplasm] => Hydrogen sulfide [periplasm] + 2 H+ [cytosol] + Ubiquinone-8 [cytosol] + Sulfite [periplasm]

19. NAD(P) transhydrogenase (periplasm), EC 1.6.1.1
   2 H+ [periplasm] + NADH [cytosol] + NADP+ [cytosol] => 2 H+ [cytosol] + NAD+ [cytosol] + NADPH [cytosol]
   Genes: GBIGEBHN_01900 and GBIGEBHN_01901

20. Thioredoxin reductase (NADPH), EC 1.6.4.5, 1.8.1.9
   H+ + NADPH + Oxidized thioredoxin => NADP+ + Reduced thioredoxin  (cytosol)
   Genes: GBIGEBHN_00403 or GBIGEBHN_01873 or (GBIGEBHN_00403 and GBIGEBHN_03019) or (GBIGEBHN_01973 and GBIGEBHN_03019)

21. Crotonobetainyl-CoA: carnitine CoA transferase, EC 2.8.3.21
   L-Carnitine + Crotonobetainyl-CoA <=> L-Carnitinyl-CoA + Crotonobetaine  (cytosol)

22. Carnityl-CoA dehydratse, EC 4.2.1.149
   L-Carnitinyl-CoA <=> Crotonobetainyl-CoA + H2O  (cytosol)
   Genes: GBIGEBHN_00029

23. Cytochrome oxidase bd (menaquinol-8: 2 protons) (periplasm)
   2 H+ [cytosol] + Menaquinol 8 [cytosol] + 0.5 O2 [cytosol] => H2O [cytosol] + 2 H+ [periplasm] + Menaquinone 8 [cytosol]
   Genes: GBIGEBHN_03670 or (GBIGEBHN_03325 and GBIGEBHN_04265)

24. L-Lactate dehydrogenase (menaquinone), EC 1.1.2.3
   L-Lactate + Menaquinone 8 => Menaquinol 8 + Pyruvate  (cytosol)
   Genes: GBIGEBHN_00669 or GBIGEBHN_02937

25. Quinol monooxygenase (menaquinol 8)
   Menaquinol 8 + 2 O2 => 2 H+ + Menaquinone 8 + 2 Superoxide anion  (cytosol)
   Genes: GBIGEBHN_01034

26. NADH dehydrogenase (menaquinone-8 & 0 protons)
   H+ + Menaquinone 8 + NADH => Menaquinol 8 + NAD+  (cytosol)
   Genes: GBIGEBHN_01689 or GBIGEBHN_02351 or GBIGEBHN_02870 or GBIGEBHN_04465

27. Trithionate Reductase
   Menaquinol 8 [cytosol] + Trithionate [periplasm] => 4 H+ [cytosol] + Menaquinone 8 [cytosol] + Sulfite [periplasm] + Thiosulfate [periplasm]

28. NADH dehydrogenase (menaquinone-8 & 3 protons) (periplasm), EC 1.6.5.3
   4 H+ [cytosol] + Menaquinone 8 [cytosol] + NADH [cytosol] => 3 H+ [periplasm] + Menaquinol 8 [cytosol] + NAD+ [cytosol]
   Genes: (GBIGEBHN_03558 and GBIGEBHN_03559 and GBIGEBHN_03560 and GBIGEBHN_03561 and GBIGEBHN_03562 and GBIGEBHN_03563 and GBIGEBHN_03742 and GBIGEBHN_03743 and GBIGEBHN_03744 and GBIGEBHN_04072 and GBIGEBHN_04073) or (GBIGEBHN_03558 and GBIGEBHN_03559 and GBIGEBHN_03560 and GBIGEBHN_03561 and GBIGEBHN_03562 and GBIGEBHN_03563 and GBIGEBHN_03564 and GBIGEBHN_03742 and GBIGEBHN_03743 and GBIGEBHN_03744 and GBIGEBHN_03746 and GBIGEBHN_04072) or (GBIGEBHN_03558 and GBIGEBHN_03559 and GBIGEBHN_03560 and GBIGEBHN_03561 and GBIGEBHN_03562 and GBIGEBHN_03563 and GBIGEBHN_03742 and GBIGEBHN_03743 and GBIGEBHN_03744 and GBIGEBHN_03746 and GBIGEBHN_04072 and GBIGEBHN_04073) or (GBIGEBHN_03558 and GBIGEBHN_03559 and GBIGEBHN_03560 and GBIGEBHN_03561 and GBIGEBHN_03562 and GBIGEBHN_03563 and GBIGEBHN_03564 and GBIGEBHN_03742 and GBIGEBHN_03743 and GBIGEBHN_03744 and GBIGEBHN_03746 and GBIGEBHN_04072 and GBIGEBHN_04073)

29. NADPH Quinone Reductase (Menaquinone-8)
   H+ + Menaquinone 8 + NADPH => Menaquinol 8 + NADP+  (cytosol)
   Genes: GBIGEBHN_01033

30. Dimethyl sulfoxide reductase (Demethylmenaquinol 8) (periplasm)
   2-Demethylmenaquinol 8 [cytosol] + Dimethyl sulfoxide [periplasm] => 2-Demethylmenaquinone 8 [cytosol] + Dimethyl sulfide [periplasm] + H2O [periplasm]

31. NADH dehydrogenase (demethylmenaquinone-8 & 3 protons) (periplasm), EC 1.6.5.3
   2-Demethylmenaquinone 8 [cytosol] + 4 H+ [cytosol] + NADH [cytosol] => 2-Demethylmenaquinol 8 [cytosol] + 3 H+ [periplasm] + NAD+ [cytosol]
   Genes: (GBIGEBHN_03558 and GBIGEBHN_03559 and GBIGEBHN_03560 and GBIGEBHN_03561 and GBIGEBHN_03562 and GBIGEBHN_03563 and GBIGEBHN_03742 and GBIGEBHN_03743 and GBIGEBHN_03744 and GBIGEBHN_04072 and GBIGEBHN_04073) or (GBIGEBHN_03558 and GBIGEBHN_03559 and GBIGEBHN_03560 and GBIGEBHN_03561 and GBIGEBHN_03562 and GBIGEBHN_03563 and GBIGEBHN_03564 and GBIGEBHN_03742 and GBIGEBHN_03743 and GBIGEBHN_03744 and GBIGEBHN_03746 and GBIGEBHN_04072) or (GBIGEBHN_03558 and GBIGEBHN_03559 and GBIGEBHN_03560 and GBIGEBHN_03561 and GBIGEBHN_03562 and GBIGEBHN_03563 and GBIGEBHN_03742 and GBIGEBHN_03743 and GBIGEBHN_03744 and GBIGEBHN_03746 and GBIGEBHN_04072 and GBIGEBHN_04073) or (GBIGEBHN_03558 and GBIGEBHN_03559 and GBIGEBHN_03560 and GBIGEBHN_03561 and GBIGEBHN_03562 and GBIGEBHN_03563 and GBIGEBHN_03564 and GBIGEBHN_03742 and GBIGEBHN_03743 and GBIGEBHN_03744 and GBIGEBHN_03746 and GBIGEBHN_04072 and GBIGEBHN_04073)

32. Trimethylamine N-oxide reductase (demethylmenaquinol 8) (periplasm)
   2-Demethylmenaquinol 8 [cytosol] + H+ [periplasm] + Trimethylamine N-oxide [periplasm] => 2-Demethylmenaquinone 8 [cytosol] + H2O [periplasm] + Trimethylamine [periplasm]

33. NADH dehydrogenase (demethylmenaquinone-8 & 0 protons)
   2-Demethylmenaquinone 8 + H+ + NADH => 2-Demethylmenaquinol 8 + NAD+  (cytosol)
   Genes: GBIGEBHN_01689 or GBIGEBHN_02351 or GBIGEBHN_02870 or GBIGEBHN_04465

34. NADPH Quinone Reductase (2-Demethylmenaquinone-8)
   2-Demethylmenaquinone 8 + H+ + NADPH => 2-Demethylmenaquinol 8 + NADP+  (cytosol)
   Genes: GBIGEBHN_01033

Genes: GBIGEBHN_03650, GBIGEBHN_03651, GBIGEBHN_03652, GBIGEBHN_03653, GBIGEBHN_03654, GBIGEBHN_03655, GBIGEBHN_04240, GBIGEBHN_04239, GBIGEBHN_00029, GBIGEBHN_03670, GBIGEBHN_03325, GBIGEBHN_04265, GBIGEBHN_01496, GBIGEBHN_01497, GBIGEBHN_03326, GBIGEBHN_02692, GBIGEBHN_02693, GBIGEBHN_02694, GBIGEBHN_02695, GBIGEBHN_02439, GBIGEBHN_00007, GBIGEBHN_02731, GBIGEBHN_00537, GBIGEBHN_00669, GBIGEBHN_02937, GBIGEBHN_01689, GBIGEBHN_02351, GBIGEBHN_02870, GBIGEBHN_04465, GBIGEBHN_03742, GBIGEBHN_03558, GBIGEBHN_03559, GBIGEBHN_03560, GBIGEBHN_03561, GBIGEBHN_03562, GBIGEBHN_03563, GBIGEBHN_03743, GBIGEBHN_03744, GBIGEBHN_04072, GBIGEBHN_04073, GBIGEBHN_03564, GBIGEBHN_03746, GBIGEBHN_01033, GBIGEBHN_02970, GBIGEBHN_02449, GBIGEBHN_01900, GBIGEBHN_01901, GBIGEBHN_03839, GBIGEBHN_03689, GBIGEBHN_01034, GBIGEBHN_02628, GBIGEBHN_04040, GBIGEBHN_04041, GBIGEBHN_00403, GBIGEBHN_01873, GBIGEBHN_03019, GBIGEBHN_01973